Transport reactions in Homo sapiens (part 5 of 21)
Subsystem of blankName (saracardoso/Metabolic_Models), a genome-scale metabolic model of Homo sapiens. It holds 4034 reactions and 586 genes.

668. MAR05976
   citrulline [extracellular] + tryptophan [cytosol] -> citrulline [cytosol] + tryptophan [extracellular]
   Genes: SLC7A9 and SLC7A6 and SLC3A1
   Evidence: PMID 14770309, 14770310

669. MAR05856
   citrulline [cytosol] + Na+ [extracellular] + tryptophan [extracellular] -> citrulline [extracellular] + Na+ [cytosol] + tryptophan [cytosol]
   Genes: SLC7A6
   Evidence: PMID 14770309, 14770310

670. MAR05977
   citrulline [extracellular] + phenylalanine [cytosol] -> citrulline [cytosol] + phenylalanine [extracellular]
   Genes: SLC7A9 and SLC7A6 and SLC3A1
   Evidence: PMID 14770309, 14770310

671. MAR05861
   citrulline [cytosol] + Na+ [extracellular] + phenylalanine [extracellular] -> citrulline [extracellular] + Na+ [cytosol] + phenylalanine [cytosol]
   Genes: SLC7A6
   Evidence: PMID 14770309, 14770310

672. MAR05978
   citrulline [extracellular] + tyrosine [cytosol] -> citrulline [cytosol] + tyrosine [extracellular]
   Genes: SLC7A9 and SLC7A6 and SLC3A1
   Evidence: PMID 14770309, 14770310

673. MAR05866
   citrulline [cytosol] + Na+ [extracellular] + tyrosine [extracellular] -> citrulline [extracellular] + Na+ [cytosol] + tyrosine [cytosol]
   Genes: SLC7A6
   Evidence: PMID 14770309, 14770310

674. MAR05979
   citrulline [extracellular] + cysteine [cytosol] -> citrulline [cytosol] + cysteine [extracellular]
   Genes: SLC7A9 and SLC7A6 and SLC3A1
   Evidence: PMID 14770309, 14770310

675. MAR05871
   citrulline [cytosol] + cysteine [extracellular] + Na+ [extracellular] -> citrulline [extracellular] + cysteine [cytosol] + Na+ [cytosol]
   Genes: SLC7A6
   Evidence: PMID 14770309, 14770310

676. MAR05980
   citrulline [extracellular] + leucine [cytosol] -> citrulline [cytosol] + leucine [extracellular]
   Genes: SLC7A9 and SLC7A6 and SLC3A1
   Evidence: PMID 14770309, 14770310

677. MAR05876
   citrulline [cytosol] + leucine [extracellular] + Na+ [extracellular] -> citrulline [extracellular] + leucine [cytosol] + Na+ [cytosol]
   Genes: SLC7A6
   Evidence: PMID 14770309, 14770310

678. MAR05981
   citrulline [extracellular] + proline [cytosol] -> citrulline [cytosol] + proline [extracellular]
   Genes: SLC7A9 and SLC7A6 and SLC3A1
   Evidence: PMID 14770309, 14770310

679. MAR05881
   citrulline [cytosol] + Na+ [extracellular] + proline [extracellular] -> citrulline [extracellular] + Na+ [cytosol] + proline [cytosol]
   Genes: SLC7A6
   Evidence: PMID 14770309, 14770310

680. MAR05983
   citrulline [extracellular] + valine [cytosol] -> citrulline [cytosol] + valine [extracellular]
   Genes: SLC7A9 and SLC7A6 and SLC3A1
   Evidence: PMID 14770309, 14770310

681. MAR05891
   citrulline [cytosol] + Na+ [extracellular] + valine [extracellular] -> citrulline [extracellular] + Na+ [cytosol] + valine [cytosol]
   Genes: SLC7A6
   Evidence: PMID 14770309, 14770310

682. MAR05984
   citrulline [extracellular] + threonine [cytosol] -> citrulline [cytosol] + threonine [extracellular]
   Genes: SLC7A9 and SLC7A6 and SLC3A1
   Evidence: PMID 14770309, 14770310

683. MAR05896
   citrulline [cytosol] + Na+ [extracellular] + threonine [extracellular] -> citrulline [extracellular] + Na+ [cytosol] + threonine [cytosol]
   Genes: SLC7A6
   Evidence: PMID 14770309, 14770310

684. MAR05985
   citrulline [extracellular] + homoserine [cytosol] -> citrulline [cytosol] + homoserine [extracellular]
   Genes: SLC7A9 and SLC7A6 and SLC3A1
   Evidence: PMID 14770309, 14770310

685. MAR05901
   citrulline [cytosol] + homoserine [extracellular] + Na+ [extracellular] -> citrulline [extracellular] + homoserine [cytosol] + Na+ [cytosol]
   Genes: SLC7A6
   Evidence: PMID 14770309, 14770310

686. MAR05986
   citrulline [extracellular] + isoleucine [cytosol] -> citrulline [cytosol] + isoleucine [extracellular]
   Genes: SLC7A9 and SLC7A6 and SLC3A1
   Evidence: PMID 14770309, 14770310

687. MAR05906
   citrulline [cytosol] + isoleucine [extracellular] + Na+ [extracellular] -> citrulline [extracellular] + isoleucine [cytosol] + Na+ [cytosol]
   Genes: SLC7A6
   Evidence: PMID 14770309, 14770310

688. MAR05092
   isoleucine [cytosol] -> isoleucine [extracellular]
   Genes: (SLC7A8 and SLC3A2) or SLC7A2 or SLC7A5 or SLC36A1 or SLC7A1 or SLC43A1 or SLC7A7 or SLC7A3 or SLC43A2
   Evidence: PMID 12930836, 16288981, 911815, 10049700, 10574970, 11389679, 11557028, 11564694, 12824232, 14574404 Closed in the default model.

689. MAR05316
   isoleucine [extracellular] + Na+ [extracellular] -> isoleucine [cytosol] + Na+ [cytosol]
   Genes: SLC6A15 or SLC6A19 or SLC6A14
   Evidence: PMID 12930836, 17322374 Closed in the default model.

690. MAR05472
   glycine [cytosol] + isoleucine [extracellular] <-> glycine [extracellular] + isoleucine [cytosol]
   Genes: SLC7A5
   Evidence: PMID 14770309, 14770310

691. MAR05320
   glycine [extracellular] + Na+ [extracellular] -> glycine [cytosol] + Na+ [cytosol]
   Genes: SLC38A1 or SLC38A2 or SLC38A4 or SLC6A19 or SLC6A14
   Evidence: PMID 12845534, 10823827, 11452978, 15632147 Closed in the default model.

692. MAR05460
   glycine [cytosol] + serine [extracellular] <-> glycine [extracellular] + serine [cytosol]
   Genes: SLC7A5 or SLC7A10 or SLC3A2
   Evidence: PMID 14770309, 14770310

693. MAR05462
   glycine [cytosol] + tryptophan [extracellular] <-> glycine [extracellular] + tryptophan [cytosol]
   Genes: SLC7A5
   Evidence: PMID 14770309, 14770310

694. MAR05463
   glycine [cytosol] + phenylalanine [extracellular] <-> glycine [extracellular] + phenylalanine [cytosol]
   Genes: SLC7A5
   Evidence: PMID 14770309, 14770310

695. MAR05464
   glycine [cytosol] + tyrosine [extracellular] <-> glycine [extracellular] + tyrosine [cytosol]
   Genes: SLC7A5
   Evidence: PMID 14770309, 14770310

696. MAR05466
   glycine [cytosol] + leucine [extracellular] <-> glycine [extracellular] + leucine [cytosol]
   Genes: SLC7A5
   Evidence: PMID 14770309, 14770310

697. MAR05467
   glycine [cytosol] + proline [extracellular] <-> glycine [extracellular] + proline [cytosol]
   Genes: SLC7A5
   Evidence: PMID 14770309, 14770310

698. MAR05469
   glycine [cytosol] + valine [extracellular] <-> glycine [extracellular] + valine [cytosol]
   Genes: SLC7A5
   Evidence: PMID 14770309, 14770310

699. MAR05470
   glycine [cytosol] + threonine [extracellular] <-> glycine [extracellular] + threonine [cytosol]
   Genes: SLC7A5 or SLC7A10 or SLC3A2
   Evidence: PMID 14770309, 14770310

700. MAR05471
   glycine [cytosol] + homoserine [extracellular] <-> glycine [extracellular] + homoserine [cytosol]
   Genes: SLC7A5
   Evidence: PMID 14770309, 14770310

701. MAR05588
   glutamine [cytosol] + glycine [extracellular] + Na+ [extracellular] -> glutamine [extracellular] + glycine [cytosol] + Na+ [cytosol]
   Genes: SLC7A6 or SLC7A5
   Evidence: PMID 14770309, 14770310

702. MAR05493
   glutamine [cytosol] + leucine [extracellular] <-> glutamine [extracellular] + leucine [cytosol]
   Genes: SLC7A5
   Evidence: PMID 14770309, 14770310

703. MAR05494
   glutamine [cytosol] + proline [extracellular] <-> glutamine [extracellular] + proline [cytosol]
   Genes: SLC7A5
   Evidence: PMID 14770309, 14770310

704. MAR05496
   glutamine [cytosol] + valine [extracellular] <-> glutamine [extracellular] + valine [cytosol]
   Genes: SLC7A5
   Evidence: PMID 14770309, 14770310

705. MAR05497
   glutamine [cytosol] + threonine [extracellular] <-> glutamine [extracellular] + threonine [cytosol]
   Genes: SLC7A5 or SLC7A10 or SLC3A2
   Evidence: PMID 14770309, 14770310

706. MAR05498
   glutamine [cytosol] + homoserine [extracellular] <-> glutamine [extracellular] + homoserine [cytosol]
   Genes: SLC7A5
   Evidence: PMID 14770309, 14770310

707. MAR05499
   glutamine [cytosol] + isoleucine [extracellular] <-> glutamine [extracellular] + isoleucine [cytosol]
   Genes: SLC7A5
   Evidence: PMID 14770309, 14770310

708. MAR05617
   glutamine [extracellular] + glycine [cytosol] + Na+ [extracellular] -> glutamine [cytosol] + glycine [extracellular] + Na+ [cytosol]
   Genes: SLC7A6 or SLC7A5
   Evidence: PMID 14770309, 14770310

709. MAR05634
   glutamine [cytosol] + Na+ [extracellular] + serine [extracellular] -> glutamine [extracellular] + Na+ [cytosol] + serine [cytosol]
   Genes: SLC7A6 or SLC1A5
   Evidence: PMID 14770309, 14770310

710. MAR05619
   glutamine [extracellular] + Na+ [extracellular] + serine [cytosol] -> glutamine [cytosol] + Na+ [cytosol] + serine [extracellular]
   Genes: SLC7A6 or SLC1A5
   Evidence: PMID 14770309, 14770310

711. MAR05649
   glutamine [cytosol] + methionine [extracellular] + Na+ [extracellular] -> glutamine [extracellular] + methionine [cytosol] + Na+ [cytosol]
   Genes: SLC7A6 or SLC7A5
   Evidence: PMID 14770309, 14770310

712. MAR05620
   glutamine [extracellular] + methionine [cytosol] + Na+ [extracellular] -> glutamine [cytosol] + methionine [extracellular] + Na+ [cytosol]
   Genes: SLC7A6 or SLC7A5
   Evidence: PMID 14770309, 14770310

713. MAR05664
   glutamine [cytosol] + Na+ [extracellular] + tryptophan [extracellular] -> glutamine [extracellular] + Na+ [cytosol] + tryptophan [cytosol]
   Genes: SLC7A6 or SLC7A5
   Evidence: PMID 14770309, 14770310

714. MAR05621
   glutamine [extracellular] + Na+ [extracellular] + tryptophan [cytosol] -> glutamine [cytosol] + Na+ [cytosol] + tryptophan [extracellular]
   Genes: SLC7A6 or SLC7A5
   Evidence: PMID 14770309, 14770310

715. MAR05679
   glutamine [cytosol] + Na+ [extracellular] + phenylalanine [extracellular] -> glutamine [extracellular] + Na+ [cytosol] + phenylalanine [cytosol]
   Genes: SLC7A6
   Evidence: PMID 14770309, 14770310

716. MAR05622
   glutamine [extracellular] + Na+ [extracellular] + phenylalanine [cytosol] -> glutamine [cytosol] + Na+ [cytosol] + phenylalanine [extracellular]
   Genes: SLC7A6 or SLC7A5
   Evidence: PMID 14770309, 14770310

717. MAR05694
   glutamine [cytosol] + Na+ [extracellular] + tyrosine [extracellular] -> glutamine [extracellular] + Na+ [cytosol] + tyrosine [cytosol]
   Genes: SLC7A6
   Evidence: PMID 14770309, 14770310

718. MAR05623
   glutamine [extracellular] + Na+ [extracellular] + tyrosine [cytosol] -> glutamine [cytosol] + Na+ [cytosol] + tyrosine [extracellular]
   Genes: SLC7A6 or SLC7A5
   Evidence: PMID 14770309, 14770310

719. MAR05709
   cysteine [extracellular] + glutamine [cytosol] + Na+ [extracellular] -> cysteine [cytosol] + glutamine [extracellular] + Na+ [cytosol]
   Genes: SLC7A6 or SLC1A5 or SLC1A4
   Evidence: PMID 14770309, 14770310

720. MAR05553
   cysteine [cytosol] + valine [extracellular] <-> cysteine [extracellular] + valine [cytosol]
   Genes: SLC7A5
   Evidence: PMID 14770309, 14770310

721. MAR05554
   cysteine [cytosol] + threonine [extracellular] <-> cysteine [extracellular] + threonine [cytosol]
   Genes: SLC7A5
   Evidence: PMID 14770309, 14770310

722. MAR05555
   cysteine [cytosol] + homoserine [extracellular] <-> cysteine [extracellular] + homoserine [cytosol]
   Genes: SLC7A5
   Evidence: PMID 14770309, 14770310

723. MAR05556
   cysteine [cytosol] + isoleucine [extracellular] <-> cysteine [extracellular] + isoleucine [cytosol]
   Genes: SLC7A5
   Evidence: PMID 14770309, 14770310

724. MAR05707
   cysteine [extracellular] + glycine [cytosol] + Na+ [extracellular] -> cysteine [cytosol] + glycine [extracellular] + Na+ [cytosol]
   Genes: SLC7A6
   Evidence: PMID 14770309, 14770310

725. MAR05594
   cysteine [cytosol] + glycine [extracellular] + Na+ [extracellular] -> cysteine [extracellular] + glycine [cytosol] + Na+ [cytosol]
   Genes: SLC7A6 or SLC7A5
   Evidence: PMID 14770309, 14770310

726. MAR05710
   cysteine [extracellular] + Na+ [extracellular] + serine [cytosol] -> cysteine [cytosol] + Na+ [cytosol] + serine [extracellular]
   Genes: SLC7A6 or SLC1A5 or SLC1A4
   Evidence: PMID 14770309, 14770310

727. MAR05624
   cysteine [cytosol] + glutamine [extracellular] + Na+ [extracellular] -> cysteine [extracellular] + glutamine [cytosol] + Na+ [cytosol]
   Genes: SLC7A6 or SLC1A5
   Evidence: PMID 14770309, 14770310

728. MAR05711
   cysteine [extracellular] + methionine [cytosol] + Na+ [extracellular] -> cysteine [cytosol] + methionine [extracellular] + Na+ [cytosol]
   Genes: SLC7A6
   Evidence: PMID 14770309, 14770310

729. MAR05639
   cysteine [cytosol] + Na+ [extracellular] + serine [extracellular] -> cysteine [extracellular] + Na+ [cytosol] + serine [cytosol]
   Genes: SLC7A6 or SLC1A5 or SLC1A4
   Evidence: PMID 14770309, 14770310

730. MAR05712
   cysteine [extracellular] + Na+ [extracellular] + tryptophan [cytosol] -> cysteine [cytosol] + Na+ [cytosol] + tryptophan [extracellular]
   Genes: SLC7A6
   Evidence: PMID 14770309, 14770310

731. MAR05654
   cysteine [cytosol] + methionine [extracellular] + Na+ [extracellular] -> cysteine [extracellular] + methionine [cytosol] + Na+ [cytosol]
   Genes: SLC7A6 or SLC7A5
   Evidence: PMID 14770309, 14770310

732. MAR05713
   cysteine [extracellular] + Na+ [extracellular] + phenylalanine [cytosol] -> cysteine [cytosol] + Na+ [cytosol] + phenylalanine [extracellular]
   Genes: SLC7A6
   Evidence: PMID 14770309, 14770310

733. MAR05669
   cysteine [cytosol] + Na+ [extracellular] + tryptophan [extracellular] -> cysteine [extracellular] + Na+ [cytosol] + tryptophan [cytosol]
   Genes: SLC7A6 or SLC7A5
   Evidence: PMID 14770309, 14770310

734. MAR05714
   cysteine [extracellular] + Na+ [extracellular] + tyrosine [cytosol] -> cysteine [cytosol] + Na+ [cytosol] + tyrosine [extracellular]
   Genes: SLC7A6
   Evidence: PMID 14770309, 14770310

735. MAR05684
   cysteine [cytosol] + Na+ [extracellular] + phenylalanine [extracellular] -> cysteine [extracellular] + Na+ [cytosol] + phenylalanine [cytosol]
   Genes: SLC7A6
   Evidence: PMID 14770309, 14770310

736. MAR05715
   cysteine [extracellular] + leucine [cytosol] + Na+ [extracellular] -> cysteine [cytosol] + leucine [extracellular] + Na+ [cytosol]
   Genes: SLC7A6
   Evidence: PMID 14770309, 14770310

737. MAR05699
   cysteine [cytosol] + Na+ [extracellular] + tyrosine [extracellular] -> cysteine [extracellular] + Na+ [cytosol] + tyrosine [cytosol]
   Genes: SLC7A6
   Evidence: PMID 14770309, 14770310

738. MAR05716
   cysteine [extracellular] + Na+ [extracellular] + proline [cytosol] -> cysteine [cytosol] + Na+ [cytosol] + proline [extracellular]
   Genes: SLC7A6
   Evidence: PMID 14770309, 14770310

739. MAR05730
   cysteine [cytosol] + leucine [extracellular] + Na+ [extracellular] -> cysteine [extracellular] + leucine [cytosol] + Na+ [cytosol]
   Genes: SLC7A6
   Evidence: PMID 14770309, 14770310

740. MAR05718
   cysteine [extracellular] + Na+ [extracellular] + valine [cytosol] -> cysteine [cytosol] + Na+ [cytosol] + valine [extracellular]
   Genes: SLC7A6
   Evidence: PMID 14770309, 14770310

741. MAR05745
   cysteine [cytosol] + Na+ [extracellular] + proline [extracellular] -> cysteine [extracellular] + Na+ [cytosol] + proline [cytosol]
   Genes: SLC7A6
   Evidence: PMID 14770309, 14770310

742. MAR05719
   cysteine [extracellular] + Na+ [extracellular] + threonine [cytosol] -> cysteine [cytosol] + Na+ [cytosol] + threonine [extracellular]
   Genes: SLC7A6 or SLC1A5 or SLC1A4 or SLC7A11
   Evidence: PMID 14770309, 14770310 Closed in the default model.

743. MAR05775
   cysteine [cytosol] + Na+ [extracellular] + valine [extracellular] -> cysteine [extracellular] + Na+ [cytosol] + valine [cytosol]
   Genes: SLC7A6
   Evidence: PMID 14770309, 14770310

744. MAR05720
   cysteine [extracellular] + homoserine [cytosol] + Na+ [extracellular] -> cysteine [cytosol] + homoserine [extracellular] + Na+ [cytosol]
   Genes: SLC7A6
   Evidence: PMID 14770309, 14770310

745. MAR05790
   cysteine [cytosol] + Na+ [extracellular] + threonine [extracellular] -> cysteine [extracellular] + Na+ [cytosol] + threonine [cytosol]
   Genes: SLC7A6 or SLC1A5 or SLC1A4
   Evidence: PMID 14770309, 14770310

746. MAR05721
   cysteine [extracellular] + isoleucine [cytosol] + Na+ [extracellular] -> cysteine [cytosol] + isoleucine [extracellular] + Na+ [cytosol]
   Genes: SLC7A6
   Evidence: PMID 14770309, 14770310

747. MAR05805
   cysteine [cytosol] + homoserine [extracellular] + Na+ [extracellular] -> cysteine [extracellular] + homoserine [cytosol] + Na+ [cytosol]
   Genes: SLC7A6
   Evidence: PMID 14770309, 14770310

748. MAR05867
   cysteine [extracellular] + lysine [cytosol] + Na+ [extracellular] -> cysteine [cytosol] + lysine [extracellular] + Na+ [cytosol]
   Genes: SLC7A6
   Evidence: PMID 14770309, 14770310

749. MAR05820
   cysteine [cytosol] + isoleucine [extracellular] + Na+ [extracellular] -> cysteine [extracellular] + isoleucine [cytosol] + Na+ [cytosol]
   Genes: SLC7A6
   Evidence: PMID 14770309, 14770310

750. MAR05869
   cysteine [extracellular] + Na+ [extracellular] + ornithine [cytosol] -> cysteine [cytosol] + Na+ [cytosol] + ornithine [extracellular]
   Genes: SLC7A6
   Evidence: PMID 14770309, 14770310

751. MAR05915
   cysteine [cytosol] + lysine [extracellular] -> cysteine [extracellular] + lysine [cytosol]
   Genes: SLC7A9 and SLC7A6 and SLC3A1
   Evidence: PMID 14770309, 14770310

752. MAR05870
   cysteine [extracellular] + histidine [cytosol] + Na+ [extracellular] -> cysteine [cytosol] + histidine [extracellular] + Na+ [cytosol]
   Genes: SLC7A6
   Evidence: PMID 14770309, 14770310

753. MAR05947
   cysteine [cytosol] + ornithine [extracellular] -> cysteine [extracellular] + ornithine [cytosol]
   Genes: SLC7A9 and SLC7A6 and SLC3A1
   Evidence: PMID 14770309, 14770310

754. MAR06377
   cysteine [extracellular] + Na+ [extracellular] -> cysteine [cytosol] + Na+ [cytosol]
   Genes: SLC6A15 or SLC1A5 or SLC1A4 or SLC38A4 or SLC6A19 or SLC6A14
   Evidence: PMID 12845534, 10823827, 11452978, 15632147 Closed in the default model.

755. MAR05963
   cysteine [cytosol] + histidine [extracellular] -> cysteine [extracellular] + histidine [cytosol]
   Genes: SLC7A9 and SLC7A6 and SLC3A1
   Evidence: PMID 14770309, 14770310

756. MAR09599
   chloride [extracellular] + cysteine [extracellular] + 2 Na+ [extracellular] -> chloride [cytosol] + cysteine [cytosol] + 2 Na+ [cytosol]
   Genes: SLC6A9 or SLC6A14 Closed in the default model.

757. MAR05121
   cysteine [cytosol] -> cysteine [mitochondria]
   Evidence: PMID 911815, 12930836, 16288981

758. Transport of L-Cysteine with Symport of Sodium And Antiport of Proton by Snat5 Transporter
   cysteine [extracellular] + H+ [cytosol] + Na+ [extracellular] <-> cysteine [cytosol] + H+ [extracellular] + Na+ [cytosol]
   Genes: SLC38A5
   Evidence: PMID 12845534, 4652039, 18195088

759. Cysteine Transport by B0At3
   chloride [extracellular] + cysteine [extracellular] + Na+ [extracellular] -> chloride [cytosol] + cysteine [cytosol] + Na+ [cytosol]
   Genes: CLTRN and SLC6A18 Closed in the default model.

760. MAR05070
   histidine [cytosol] -> histidine [extracellular]
   Genes: (SLC7A8 and SLC3A2) or SLC7A2 or SLC7A5 or SLC36A1 or SLC7A1 or SLC43A1 or SLC7A7 or SLC7A3 or SLC43A2
   Evidence: PMID 14770310, 11004451, 15465786, 16082501, 17466261, 7718542, 10049700, 10072483, 10391915, 10574970, 11311135, 11389679, 11557028, 11564694, 11742812, 11827462, 12117417, 12824232, 14574404, 7690540, 9751058, 9759917, 12883891, 16288981, 1904693, 4424190, 6432599, 9868191 Closed in the default model.

761. MAR05333
   histidine [extracellular] + Na+ [extracellular] -> histidine [cytosol] + Na+ [cytosol]
   Genes: SLC38A2 or SLC38A4 or SLC6A14
   Evidence: PMID 10823827, 12845534 Closed in the default model.

762. MAR05580
   histidine [cytosol] + lysine [extracellular] <-> histidine [extracellular] + lysine [cytosol]
   Genes: SLC7A6 or SLC7A5
   Evidence: PMID 14770309, 14770310

763. MAR05335
   H+ [cytosol] + histidine [extracellular] + 2 Na+ [extracellular] -> H+ [extracellular] + histidine [cytosol] + 2 Na+ [cytosol]
   Genes: SLC38A3 Closed in the default model.

764. MAR05585
   histidine [cytosol] + ornithine [extracellular] <-> histidine [extracellular] + ornithine [cytosol]
   Genes: SLC7A6 or SLC7A5
   Evidence: PMID 14770309, 14770310

765. MAR05955
   glycine [cytosol] + histidine [extracellular] -> glycine [extracellular] + histidine [cytosol]
   Genes: SLC7A9 and SLC7A6 and SLC3A1
   Evidence: PMID 14770309, 14770310

766. MAR05589
   glycine [extracellular] + Na+ [extracellular] + serine [cytosol] -> glycine [cytosol] + Na+ [cytosol] + serine [extracellular]
   Genes: SLC7A6 or SLC7A5
   Evidence: PMID 14770309, 14770310

767. MAR05632
   glycine [cytosol] + Na+ [extracellular] + serine [extracellular] -> glycine [extracellular] + Na+ [cytosol] + serine [cytosol]
   Genes: SLC7A6 or SLC7A5
   Evidence: PMID 14770309, 14770310

768. MAR05590
   glycine [extracellular] + methionine [cytosol] + Na+ [extracellular] -> glycine [cytosol] + methionine [extracellular] + Na+ [cytosol]
   Genes: SLC7A6 or SLC7A5
   Evidence: PMID 14770309, 14770310

769. MAR05647
   glycine [cytosol] + methionine [extracellular] + Na+ [extracellular] -> glycine [extracellular] + methionine [cytosol] + Na+ [cytosol]
   Genes: SLC7A6 or SLC7A5
   Evidence: PMID 14770309, 14770310

770. MAR05591
   glycine [extracellular] + Na+ [extracellular] + tryptophan [cytosol] -> glycine [cytosol] + Na+ [cytosol] + tryptophan [extracellular]
   Genes: SLC7A6 or SLC7A5
   Evidence: PMID 14770309, 14770310

771. MAR05662
   glycine [cytosol] + Na+ [extracellular] + tryptophan [extracellular] -> glycine [extracellular] + Na+ [cytosol] + tryptophan [cytosol]
   Genes: SLC7A6 or SLC7A5
   Evidence: PMID 14770309, 14770310

772. MAR05592
   glycine [extracellular] + Na+ [extracellular] + phenylalanine [cytosol] -> glycine [cytosol] + Na+ [cytosol] + phenylalanine [extracellular]
   Genes: SLC7A6 or SLC7A5
   Evidence: PMID 14770309, 14770310

773. MAR05677
   glycine [cytosol] + Na+ [extracellular] + phenylalanine [extracellular] -> glycine [extracellular] + Na+ [cytosol] + phenylalanine [cytosol]
   Genes: SLC7A6
   Evidence: PMID 14770309, 14770310

774. MAR05593
   glycine [extracellular] + Na+ [extracellular] + tyrosine [cytosol] -> glycine [cytosol] + Na+ [cytosol] + tyrosine [extracellular]
   Genes: SLC7A6 or SLC7A5
   Evidence: PMID 14770309, 14770310

775. MAR05692
   glycine [cytosol] + Na+ [extracellular] + tyrosine [extracellular] -> glycine [extracellular] + Na+ [cytosol] + tyrosine [cytosol]
   Genes: SLC7A6
   Evidence: PMID 14770309, 14770310

776. MAR05595
   glycine [extracellular] + leucine [cytosol] + Na+ [extracellular] -> glycine [cytosol] + leucine [extracellular] + Na+ [cytosol]
   Genes: SLC7A6 or SLC7A5
   Evidence: PMID 14770309, 14770310

777. MAR05722
   glycine [cytosol] + leucine [extracellular] + Na+ [extracellular] -> glycine [extracellular] + leucine [cytosol] + Na+ [cytosol]
   Genes: SLC7A6
   Evidence: PMID 14770309, 14770310

778. MAR05596
   glycine [extracellular] + Na+ [extracellular] + proline [cytosol] -> glycine [cytosol] + Na+ [cytosol] + proline [extracellular]
   Genes: SLC7A6 or SLC7A5
   Evidence: PMID 14770309, 14770310

779. MAR05737
   glycine [cytosol] + Na+ [extracellular] + proline [extracellular] -> glycine [extracellular] + Na+ [cytosol] + proline [cytosol]
   Genes: SLC7A6
   Evidence: PMID 14770309, 14770310

780. MAR05598
   glycine [extracellular] + Na+ [extracellular] + valine [cytosol] -> glycine [cytosol] + Na+ [cytosol] + valine [extracellular]
   Genes: SLC7A6 or SLC7A5
   Evidence: PMID 14770309, 14770310

781. MAR05767
   glycine [cytosol] + Na+ [extracellular] + valine [extracellular] -> glycine [extracellular] + Na+ [cytosol] + valine [cytosol]
   Genes: SLC7A6
   Evidence: PMID 14770309, 14770310

782. MAR05599
   glycine [extracellular] + Na+ [extracellular] + threonine [cytosol] -> glycine [cytosol] + Na+ [cytosol] + threonine [extracellular]
   Genes: SLC7A6 or SLC7A5
   Evidence: PMID 14770309, 14770310

783. MAR05782
   glycine [cytosol] + Na+ [extracellular] + threonine [extracellular] -> glycine [extracellular] + Na+ [cytosol] + threonine [cytosol]
   Genes: SLC7A6
   Evidence: PMID 14770309, 14770310

784. MAR05600
   glycine [extracellular] + homoserine [cytosol] + Na+ [extracellular] -> glycine [cytosol] + homoserine [extracellular] + Na+ [cytosol]
   Genes: SLC7A6 or SLC7A5
   Evidence: PMID 14770309, 14770310

785. MAR05797
   glycine [cytosol] + homoserine [extracellular] + Na+ [extracellular] -> glycine [extracellular] + homoserine [cytosol] + Na+ [cytosol]
   Genes: SLC7A6
   Evidence: PMID 14770309, 14770310

786. MAR05601
   glycine [extracellular] + isoleucine [cytosol] + Na+ [extracellular] -> glycine [cytosol] + isoleucine [extracellular] + Na+ [cytosol]
   Genes: SLC7A6 or SLC7A5
   Evidence: PMID 14770309, 14770310

787. MAR05812
   glycine [cytosol] + isoleucine [extracellular] + Na+ [extracellular] -> glycine [extracellular] + isoleucine [cytosol] + Na+ [cytosol]
   Genes: SLC7A6
   Evidence: PMID 14770309, 14770310

788. MAR05827
   glycine [extracellular] + lysine [cytosol] + Na+ [extracellular] -> glycine [cytosol] + lysine [extracellular] + Na+ [cytosol]
   Genes: SLC7A6
   Evidence: PMID 14770309, 14770310

789. MAR05907
   glycine [cytosol] + lysine [extracellular] -> glycine [extracellular] + lysine [cytosol]
   Genes: SLC7A9 and SLC7A6 and SLC3A1
   Evidence: PMID 14770309, 14770310

790. MAR05829
   glycine [extracellular] + Na+ [extracellular] + ornithine [cytosol] -> glycine [cytosol] + Na+ [cytosol] + ornithine [extracellular]
   Genes: SLC7A6
   Evidence: PMID 14770309, 14770310

791. MAR05939
   glycine [cytosol] + ornithine [extracellular] -> glycine [extracellular] + ornithine [cytosol]
   Genes: SLC7A9 and SLC7A6 and SLC3A1
   Evidence: PMID 14770309, 14770310

792. MAR05830
   glycine [extracellular] + histidine [cytosol] + Na+ [extracellular] -> glycine [cytosol] + histidine [extracellular] + Na+ [cytosol]
   Genes: SLC7A6
   Evidence: PMID 14770309, 14770310

793. MAR07644
   D-alanine [cytosol] + glycine [extracellular] <-> D-alanine [extracellular] + glycine [cytosol]
   Genes: SLC7A10 and SLC3A2

794. MAR07645
   D-alanine [extracellular] + H+ [extracellular] -> D-alanine [cytosol] + H+ [cytosol]
   Genes: SLC36A1 Closed in the default model.

795. MAR07643
   D-alanine [cytosol] + glutamine [extracellular] -> D-alanine [extracellular] + glutamine [cytosol]
   Genes: SLC7A10 and SLC3A2 Closed in the default model.

796. MAR09190
   D-alanine [extracellular] -> D-alanine [cytosol]
   Genes: SLC7A10 and SLC3A2 Closed in the default model.

797. MAR07646
   D-alanine [cytosol] -> D-alanine [peroxisome]
   Genes: SLC36A1 Closed in the default model.

798. MAR05724
   glutamine [cytosol] + leucine [extracellular] + Na+ [extracellular] -> glutamine [extracellular] + leucine [cytosol] + Na+ [cytosol]
   Genes: SLC7A6
   Evidence: PMID 14770309, 14770310

799. MAR05625
   glutamine [extracellular] + leucine [cytosol] + Na+ [extracellular] -> glutamine [cytosol] + leucine [extracellular] + Na+ [cytosol]
   Genes: SLC7A6 or SLC7A5
   Evidence: PMID 14770309, 14770310

800. MAR05739
   glutamine [cytosol] + Na+ [extracellular] + proline [extracellular] -> glutamine [extracellular] + Na+ [cytosol] + proline [cytosol]
   Genes: SLC7A6
   Evidence: PMID 14770309, 14770310

801. MAR05626
   glutamine [extracellular] + Na+ [extracellular] + proline [cytosol] -> glutamine [cytosol] + Na+ [cytosol] + proline [extracellular]
   Genes: SLC7A6 or SLC7A5
   Evidence: PMID 14770309, 14770310

802. MAR05769
   glutamine [cytosol] + Na+ [extracellular] + valine [extracellular] -> glutamine [extracellular] + Na+ [cytosol] + valine [cytosol]
   Genes: SLC7A6
   Evidence: PMID 14770309, 14770310

803. MAR05628
   glutamine [extracellular] + Na+ [extracellular] + valine [cytosol] -> glutamine [cytosol] + Na+ [cytosol] + valine [extracellular]
   Genes: SLC7A6 or SLC7A5
   Evidence: PMID 14770309, 14770310

804. MAR05784
   glutamine [cytosol] + Na+ [extracellular] + threonine [extracellular] -> glutamine [extracellular] + Na+ [cytosol] + threonine [cytosol]
   Genes: SLC7A6 or SLC1A5
   Evidence: PMID 14770309, 14770310

805. MAR05629
   glutamine [extracellular] + Na+ [extracellular] + threonine [cytosol] -> glutamine [cytosol] + Na+ [cytosol] + threonine [extracellular]
   Genes: SLC7A6 or SLC1A5
   Evidence: PMID 14770309, 14770310

806. MAR05799
   glutamine [cytosol] + homoserine [extracellular] + Na+ [extracellular] -> glutamine [extracellular] + homoserine [cytosol] + Na+ [cytosol]
   Genes: SLC7A6
   Evidence: PMID 14770309, 14770310

807. MAR05630
   glutamine [extracellular] + homoserine [cytosol] + Na+ [extracellular] -> glutamine [cytosol] + homoserine [extracellular] + Na+ [cytosol]
   Genes: SLC7A6 or SLC7A5
   Evidence: PMID 14770309, 14770310

808. MAR05814
   glutamine [cytosol] + isoleucine [extracellular] + Na+ [extracellular] -> glutamine [extracellular] + isoleucine [cytosol] + Na+ [cytosol]
   Genes: SLC7A6
   Evidence: PMID 14770309, 14770310

809. MAR05631
   glutamine [extracellular] + isoleucine [cytosol] + Na+ [extracellular] -> glutamine [cytosol] + isoleucine [extracellular] + Na+ [cytosol]
   Genes: SLC7A6 or SLC7A5
   Evidence: PMID 14770309, 14770310

810. MAR05909
   glutamine [cytosol] + lysine [extracellular] -> glutamine [extracellular] + lysine [cytosol]
   Genes: SLC7A9 and SLC7A6 and SLC3A1
   Evidence: PMID 14770309, 14770310

811. MAR05837
   glutamine [extracellular] + lysine [cytosol] + Na+ [extracellular] -> glutamine [cytosol] + lysine [extracellular] + Na+ [cytosol]
   Genes: SLC7A6
   Evidence: PMID 14770309, 14770310

812. MAR05941
   glutamine [cytosol] + ornithine [extracellular] -> glutamine [extracellular] + ornithine [cytosol]
   Genes: SLC7A9 and SLC7A6 and SLC3A1
   Evidence: PMID 14770309, 14770310

813. MAR05839
   glutamine [extracellular] + Na+ [extracellular] + ornithine [cytosol] -> glutamine [cytosol] + Na+ [cytosol] + ornithine [extracellular]
   Genes: SLC7A6
   Evidence: PMID 14770309, 14770310

814. MAR05957
   glutamine [cytosol] + histidine [extracellular] -> glutamine [extracellular] + histidine [cytosol]
   Genes: SLC7A9 and SLC7A6 and SLC3A1
   Evidence: PMID 14770309, 14770310

815. MAR05840
   glutamine [extracellular] + histidine [cytosol] + Na+ [extracellular] -> glutamine [cytosol] + histidine [extracellular] + Na+ [cytosol]
   Genes: SLC7A6
   Evidence: PMID 14770309, 14770310

816. MAR05101
   glutamine [cytosol] + H+ [inner mitochondria] -> glutamine [mitochondria] + H+ [mitochondria]
   Evidence: PMID 11004451, 2015813 Closed in the default model.

817. MAR05102
   glutamine [mitochondria] + H+ [inner mitochondria] -> glutamine [cytosol] + H+ [mitochondria] Closed in the default model.

818. L-Glutamine Transport via Electroneutral Transporter
   glutamine [cytosol] -> glutamine [mitochondria]

819. MAR05958
   histidine [extracellular] + serine [cytosol] -> histidine [cytosol] + serine [extracellular]
   Genes: SLC7A9 and SLC7A6 and SLC3A1
   Evidence: PMID 14770309, 14770310

820. MAR05845
   histidine [cytosol] + Na+ [extracellular] + serine [extracellular] -> histidine [extracellular] + Na+ [cytosol] + serine [cytosol]
   Genes: SLC7A6
   Evidence: PMID 14770309, 14770310

821. MAR05959
   histidine [extracellular] + methionine [cytosol] -> histidine [cytosol] + methionine [extracellular]
   Genes: SLC7A9 and SLC7A6 and SLC3A1
   Evidence: PMID 14770309, 14770310

822. MAR05850
   histidine [cytosol] + methionine [extracellular] + Na+ [extracellular] -> histidine [extracellular] + methionine [cytosol] + Na+ [cytosol]
   Genes: SLC7A6
   Evidence: PMID 14770309, 14770310

823. MAR05960
   histidine [extracellular] + tryptophan [cytosol] -> histidine [cytosol] + tryptophan [extracellular]
   Genes: SLC7A9 and SLC7A6 and SLC3A1
   Evidence: PMID 14770309, 14770310

824. MAR05855
   histidine [cytosol] + Na+ [extracellular] + tryptophan [extracellular] -> histidine [extracellular] + Na+ [cytosol] + tryptophan [cytosol]
   Genes: SLC7A6
   Evidence: PMID 14770309, 14770310

825. MAR05961
   histidine [extracellular] + phenylalanine [cytosol] -> histidine [cytosol] + phenylalanine [extracellular]
   Genes: SLC7A9 and SLC7A6 and SLC3A1
   Evidence: PMID 14770309, 14770310

826. MAR05860
   histidine [cytosol] + Na+ [extracellular] + phenylalanine [extracellular] -> histidine [extracellular] + Na+ [cytosol] + phenylalanine [cytosol]
   Genes: SLC7A6
   Evidence: PMID 14770309, 14770310

827. MAR05962
   histidine [extracellular] + tyrosine [cytosol] -> histidine [cytosol] + tyrosine [extracellular]
   Genes: SLC7A9 and SLC7A6 and SLC3A1
   Evidence: PMID 14770309, 14770310

828. MAR05865
   histidine [cytosol] + Na+ [extracellular] + tyrosine [extracellular] -> histidine [extracellular] + Na+ [cytosol] + tyrosine [cytosol]
   Genes: SLC7A6
   Evidence: PMID 14770309, 14770310

829. MAR05964
   histidine [extracellular] + leucine [cytosol] -> histidine [cytosol] + leucine [extracellular]
   Genes: SLC7A9 and SLC7A6 and SLC3A1
   Evidence: PMID 14770309, 14770310

830. MAR05875
   histidine [cytosol] + leucine [extracellular] + Na+ [extracellular] -> histidine [extracellular] + leucine [cytosol] + Na+ [cytosol]
   Genes: SLC7A6
   Evidence: PMID 14770309, 14770310

831. MAR05965
   histidine [extracellular] + proline [cytosol] -> histidine [cytosol] + proline [extracellular]
   Genes: SLC7A9 and SLC7A6 and SLC3A1
   Evidence: PMID 14770309, 14770310

832. MAR05880
   histidine [cytosol] + Na+ [extracellular] + proline [extracellular] -> histidine [extracellular] + Na+ [cytosol] + proline [cytosol]
   Genes: SLC7A6
   Evidence: PMID 14770309, 14770310

833. MAR05967
   histidine [extracellular] + valine [cytosol] -> histidine [cytosol] + valine [extracellular]
   Genes: SLC7A9 and SLC7A6 and SLC3A1
   Evidence: PMID 14770309, 14770310

834. MAR05890
   histidine [cytosol] + Na+ [extracellular] + valine [extracellular] -> histidine [extracellular] + Na+ [cytosol] + valine [cytosol]
   Genes: SLC7A6
   Evidence: PMID 14770309, 14770310

835. MAR05968
   histidine [extracellular] + threonine [cytosol] -> histidine [cytosol] + threonine [extracellular]
   Genes: SLC7A9 and SLC7A6 and SLC3A1
   Evidence: PMID 14770309, 14770310

836. MAR05895
   histidine [cytosol] + Na+ [extracellular] + threonine [extracellular] -> histidine [extracellular] + Na+ [cytosol] + threonine [cytosol]
   Genes: SLC7A6
   Evidence: PMID 14770309, 14770310

837. MAR05969
   histidine [extracellular] + homoserine [cytosol] -> histidine [cytosol] + homoserine [extracellular]
   Genes: SLC7A9 and SLC7A6 and SLC3A1
   Evidence: PMID 14770309, 14770310

838. MAR05900
   histidine [cytosol] + homoserine [extracellular] + Na+ [extracellular] -> histidine [extracellular] + homoserine [cytosol] + Na+ [cytosol]
   Genes: SLC7A6
   Evidence: PMID 14770309, 14770310

839. MAR05970
   histidine [extracellular] + isoleucine [cytosol] -> histidine [cytosol] + isoleucine [extracellular]
   Genes: SLC7A9 and SLC7A6 and SLC3A1
   Evidence: PMID 14770309, 14770310

840. MAR05905
   histidine [cytosol] + isoleucine [extracellular] + Na+ [extracellular] -> histidine [extracellular] + isoleucine [cytosol] + Na+ [cytosol]
   Genes: SLC7A6
   Evidence: PMID 14770309, 14770310

841. MAR06384
   H+ [cytosol] + histidine [extracellular] + Na+ [extracellular] -> H+ [extracellular] + histidine [cytosol] + Na+ [cytosol]
   Genes: SLC38A5 or SLC38A2 or SLC6A14
   Evidence: PMID 12845534 Closed in the default model.

842. MAR06303
   H+ [cytosol] + histidine [cytosol] + lysine [mitochondria] -> H+ [mitochondria] + histidine [mitochondria] + lysine [cytosol]
   Genes: SLC25A2
   Evidence: PMID 14598172 Closed in the default model.

843. MAR06304
   histidine [mitochondria] + lysine [cytosol] + H+ [inner mitochondria] -> H+ [mitochondria] + histidine [cytosol] + lysine [mitochondria]
   Genes: SLC25A2
   Evidence: PMID 14598172 Closed in the default model.

844. MAR06313
   H+ [cytosol] + histidine [cytosol] + ornithine [mitochondria] -> H+ [mitochondria] + histidine [mitochondria] + ornithine [cytosol]
   Genes: SLC25A15 or SLC25A2
   Evidence: PMID 14598172 Closed in the default model.

845. MAR06314
   histidine [mitochondria] + ornithine [cytosol] + H+ [inner mitochondria] -> H+ [mitochondria] + histidine [cytosol] + ornithine [mitochondria]
   Genes: SLC25A15 or SLC25A2
   Evidence: PMID 14598172 Closed in the default model.

846. MAR06316
   citrulline [mitochondria] + histidine [cytosol] + H+ [inner mitochondria] -> citrulline [cytosol] + H+ [mitochondria] + histidine [mitochondria]
   Genes: SLC25A2
   Evidence: PMID 14598172 Closed in the default model.